Vitamin B6 metabolism in Lactobacillus reuteri F275, JCM 1112
Subsystem of AGORA 1.03 Lactobacillus reuteri F275, JCM 1112, a genome-scale metabolic model of Lactobacillus reuteri F275, JCM 1112. It holds 6 reactions and 1 gene.

1. 4-hydroxythreonine-4-phosphate dehydrogenase
   2-Amino-3-oxo-4-phosphonooxybutyrate + H+ → 3-Amino-2-oxopropyl phosphate + CO2  (cytosol)

2. Erythrose 4-phosphate dehydrogenase, EC 1.2.1.72
   D-Erythrose 4-phosphate + H2O + NAD+ ⇌ 4-Phospho-D-erythronate + 2 H+ + NADH  (cytosol)
   Genes: 557433.3.peg.401

3. Pyridoxal Kinase, EC 2.7.1.35
   ATP + Pyridoxal → ADP + H+ + Pyridoxal 5-phosphate  (cytosol)

4. Pyridoxine Kinase, EC 2.7.1.35
   ATP + Pyridoxine → ADP + H+ + Pyridoxine 5-phosphate  (cytosol)

5. Pyridoxine 5-Phosphate Oxidase
   O2 + Pyridoxine 5-phosphate → Hydrogen peroxide + Pyridoxal 5-phosphate  (cytosol)

6. pyridoxine 5-phosphate oxidase (anaerboic
   NAD+ + Pyridoxine 5-phosphate → H+ + NADH + Pyridoxal 5-phosphate  (cytosol)